One subsystem of Leptolyngbya_sp.O-77 (paromita98/RECONSTRUCTION-OF-GENOME-SCALE-METABOLIC-MODEL), a genome-scale metabolic model of an organism or community that the file does not name: 12 reactions and 1 gene.

1. ATP:2'-deoxy-5-hydroxymethylcytidine-5'-diphosphate phosphotransferase, EC 2.7.4.6
   ATP + 2'-Deoxy-5-hydroxymethylcytidine-5'-diphosphate ⇌ ADP + 2'-Deoxy-5-hydroxymethylcytidine-5'-triphosphate  (cytosol)
   Genes: NZ_AP017367_1_3969967_3969521

2. ATP:UDP phosphotransferase, EC 2.7.4.6
   ATP + UDP ⇌ ADP + UTP  (cytosol)
   Genes: NZ_AP017367_1_3969967_3969521

3. ATP:GDP phosphotransferase, EC 2.7.4.6
   ATP + GDP ⇌ ADP + GTP  (cytosol)
   Genes: NZ_AP017367_1_3969967_3969521

4. ATP:nucleoside-diphosphate phosphotransferase, EC 2.7.4.6
   ATP + NDP ⇌ ADP + NTP  (cytosol)
   Genes: NZ_AP017367_1_3969967_3969521

5. ATP:CDP phosphotransferase, EC 2.7.4.6
   ATP + CDP ⇌ ADP + CTP  (cytosol)
   Genes: NZ_AP017367_1_3969967_3969521

6. ATP:IDP phosphotransferase, EC 2.7.4.6
   ATP + IDP ⇌ ADP + ITP  (cytosol)
   Genes: NZ_AP017367_1_3969967_3969521

7. ATP:dADP phosphotransferase, EC 2.7.4.6
   ATP + dADP ⇌ ADP + dATP  (cytosol)
   Genes: NZ_AP017367_1_3969967_3969521

8. ATP:dGDP phosphotransferase, EC 2.7.4.6
   ATP + dGDP ⇌ ADP + dGTP  (cytosol)
   Genes: NZ_AP017367_1_3969967_3969521

9. ATP:dTDP phosphotransferase, EC 2.7.4.6
   ATP + dTDP ⇌ ADP + TTP  (cytosol)
   Genes: NZ_AP017367_1_3969967_3969521

10. ATP:dCDP phosphotransferase, EC 2.7.4.6
   ATP + dCDP ⇌ ADP + dCTP  (cytosol)
   Genes: NZ_AP017367_1_3969967_3969521

11. ATP:dUDP phosphotransferase, EC 2.7.4.6
   ATP + dUDP ⇌ ADP + dUTP  (cytosol)
   Genes: NZ_AP017367_1_3969967_3969521

12. ATP:dIDP phosphotransferase, EC 2.7.4.6
   ATP + dIDP ⇌ ADP + dITP  (cytosol)
   Genes: NZ_AP017367_1_3969967_3969521

Subsystem: guanosine deoxyribonucleotides de novo biosynthesis II